Amino sugar and nucleotide sugar metabolism in Mycoplasmoides gallisepticum str. R(low)
Subsystem of KBase model GCF_000092585.1, a genome-scale metabolic model of Mycoplasmoides gallisepticum str. R(low). It holds 3 reactions.
The model file names no subsystems; reactions are grouped by the subsystem or pathway that their identifiers have in BiGG, VMH, KEGG or MetaCyc, so a group may be only a fragment of its pathway.

1. Acetyl-CoA:D-glucosamine-1-phosphate N-acetyltransferase, EC 2.3.1.157
   Acetyl-CoA + D-Glucosamine1-phosphate => CoA + H+ + N-Acetyl-D-glucosamine1-phosphate  (cytosol)

2. Phosphoenolpyruvate:UDP-N-acetyl-D-glucosamine 1-carboxyvinyl-transferase, EC 2.5.1.7
   UDP-N-acetylglucosamine + Phosphoenolpyruvate => Phosphate + UDP-N-acetylglucosamine enolpyruvate  (cytosol)

3. UDP-N-acetylmuramate:NADP+ oxidoreductase, EC 1.1.1.158, 1.3.1.98
   NADPH + H+ + UDP-N-acetylglucosamine enolpyruvate => NADP + UDP-MurNAc  (cytosol)